Selenocompound metabolism in Mycoplasma mobile (strain ATCC 43663 / 163K / NCTC 11711)
Subsystem of Path2Models BMID000000141861, a genome-scale metabolic model of Mycoplasma mobile (strain ATCC 43663 / 163K / NCTC 11711). It holds 3 reactions and 2 genes.
The model assigns no subsystems; reactions are grouped by the KEGG pathway of their KEGG reaction, so a group may be only a fragment of its pathway. Arrows are two-way because the pipeline did not curate directions.

1. Hydrogen selenide:NADP+ oxidoreductase, EC 1.8.1.2, 1.8.1.9
   2 H(+) + 3 H2O + 3 NADP(+) + hydrogen selenide <-> 5 H(+) + selenous acid + 3 NADPH  (intracellular)
   Genes: MMOB1840

2. Selenomethionine:tRNAMet ligase (AMP-forming), EC 6.1.1.10
   diphosphate(3-) + AMP + Sem-tRNA(Met) <-> L-selenomethionine + ATP + tRNA(Met)  (intracellular)
   Genes: MMOB3150

3. methaneselenol:NADP+ oxidoreductase, EC 1.8.1.9
   2 H2O + 2 NADP(+) + methylselenol <-> 2 H(+) + Methylselenic acid + 2 NADPH  (intracellular)
   Genes: MMOB1840